# Phosphatidylethanolamine Biosynthesis PE(20:5(5Z,8Z,11Z,14Z,17Z)/18:1(9Z)) (SMP0015613, PW016485)

Organism: Homo sapiens
Category: Metabolite Pathway / Metabolic

## Summary
Phosphatidylethanolamines (PE) are a class of phospholipids that incorporate a phosphoric acid headgroup into a diacylglycerol backbone. They are the second most abundant phospholipid in eukaryotic cell membranes, and contrary to phosphatidylcholine, it is concentrated with phosphatidylserine in the cell membrane's inner leaflet. In Homo sapiens, there exist two phosphatidylethanolamine biosynthesis pathways. In the visualization, all enzymes that are dark green in colour are membrane-localized. The first pathway synthesizes phosphatidylethanolamine from ethanolamine via the Kennedy pathway. First, the cytosol-localized enzyme choline/ethanolamine kinase catalyzes the conversion of choline into phosphocholine. Second, choline-phosphate cytidylyltransferase, localized to the endoplasmic reticulum membrane, catalyzes the conversion of phosphocholine to CDP-choline. Last, choline/ethanolaminephosphotransferase catalyzes phosphatidylcholine biosynthesis from CDP-choline. It requires either magnesium or manganese ions as cofactors. Phosphatidylethanolamine is also synthesized from phosphatidylserine at the mitochondrial inner membrane by phosphatidylserine decarboxylase. Phosphatidylserine, itself, is synthesized using a base-exchange reaction with phosphatidylcholine. This reaction is catalyzed by phosphatidylserine synthase which is located in the endoplasmic reticulum membrane.

## Steps
1. Ethanolamine + Adenosine triphosphate => Adenosine diphosphate + Hydrogen Ion + O-Phosphoethanolamine; enzyme: Choline kinase alpha (CHKA); EC 2.7.1.82
2. Cytidine triphosphate + O-Phosphoethanolamine => CDP-Ethanolamine + Pyrophosphate; enzyme: Ethanolamine-phosphate cytidylyltransferase (PCYT2); EC 2.7.7.14
3. CDP-Ethanolamine + DG(20:5(5Z,8Z,11Z,14Z,17Z)/18:1(9Z)/0:0) => Cytidine monophosphate + PE(20:5(5Z,8Z,11Z,14Z,17Z)/18:1(9Z)); enzyme: Choline/ethanolaminephosphotransferase 1 (CEPT1)
4. L-Serine + PC(20:5(5Z,8Z,11Z,14Z,17Z)/18:1(9Z)) => Choline + PS(20:5(5Z,8Z,11Z,14Z,17Z)/18:1(9Z)); enzyme: Phosphatidylserine synthase 1 (PTDSS1); EC 2.7.8.-
5. PS(20:5(5Z,8Z,11Z,14Z,17Z)/18:1(9Z)) => Carbon dioxide + PE(20:5(5Z,8Z,11Z,14Z,17Z)/18:1(9Z)); enzyme: Phosphatidylserine decarboxylase proenzyme (PISD)

## Linked pathways
Phosphatidylcholine Biosynthesis via PC(20:5(5Z,8Z,11Z,14Z,17Z)/18:1(9Z))

## Proteins
Phosphatidylserine synthase 1 (PTDSS1, P48651); Phosphatidylserine decarboxylase proenzyme (PISD, Q9UG56); Ethanolamine-phosphate cytidylyltransferase (PCYT2, Q99447); Choline/ethanolaminephosphotransferase 1 (CEPT1, Q9Y6K0); Choline kinase alpha (CHKA, P35790)

## Metabolites
Adenosine diphosphate; Adenosine triphosphate; CDP-Ethanolamine; Carbon dioxide; Choline; Cytidine monophosphate; Cytidine triphosphate; DG(20:5(5Z,8Z,11Z,14Z,17Z)/18:1(9Z)/0:0); Ethanolamine; Hydrogen Ion; L-Serine; O-Phosphoethanolamine; PC(20:5(5Z,8Z,11Z,14Z,17Z)/18:1(9Z)); PE(20:5(5Z,8Z,11Z,14Z,17Z)/18:1(9Z)); PS(20:5(5Z,8Z,11Z,14Z,17Z)/18:1(9Z)); Pyrophosphate

## References
PMID 22791820, PMID 10893425, PMID 19915674, PMID 1618328, PMID 16554811, PMID 15489334, PMID 9083101, PMID 14702039